One subsystem of AGORA2 Salmonella enterica subsp enterica serovar Newport str CVM 35188, a genome-scale metabolic model of Salmonella enterica subsp enterica serovar Newport str CVM 35188, version 2.01: 16 reactions and 37 genes.

1. S Propane 1 2 diol dehydratase, EC 4.2.1.28
   (S)-propane-1,2-diol → H2O + Propanal  (cytosol)
   Genes: (WP_001256896.1 or SEEN188_RS25145) or (SEEN188_RS25155 or WP_001090606.1) or (WP_000405052.1 or SEEN188_RS25150)

2. 2-Hydroxybutyrate:NAD+ Oxidoreductase, EC 1.1.1.27
   2-Hydroxybutyrate + NAD+ ⇌ 2-Oxobutanoate + H+ + NADH  (cytosol)
   Genes: SEEN188_RS42535

3. 2-Oxobutanoate formate lyase, EC 2.3.1.54
   2-Oxobutanoate + CoA → Formate + Propanoyl-CoA  (cytosol)
   Genes: (SEEN188_RS31175 or SEEN188_RS29970 or SEEN188_RS25295 or SEEN188_RS32215) or SEEN188_RS25295

4. 2-Methylcitrate Synthase, EC 2.3.3.5
   H2O + Oxaloacetate + Propanoyl-CoA → 2-methylcitrate(3-) + CoA + H+  (cytosol)
   Genes: (SEEN188_RS39840 or WP_000132744.1) or SEEN188_RS45575

5. 2-methylcitrate dehydratase, EC 4.2.1.79
   2-methylcitrate(3-) → (Z)-but-2-ene-1,2,3-tricarboxylate + H2O  (cytosol)
   Genes: SEEN188_RS39835 or WP_000107080.1

6. 2-methylisocitrate dehydratase, EC 4.2.1.99
   (Z)-but-2-ene-1,2,3-tricarboxylate + H2O → (2S,3R)-3-hydroxybutane-1,2,3-tricarboxylate  (cytosol)

7. methylisocitrate lyase, EC 4.1.3.30
   (2S,3R)-3-hydroxybutane-1,2,3-tricarboxylate ⇌ Pyruvate + Succinate  (cytosol)
   Genes: WP_000052225.1 or SEEN188_RS39845

8. Malonyl CoA pyruvate carboxytransferase
   Malonyl-CoA + Pyruvate ⇌ Acetyl-CoA + Oxaloacetate  (cytosol)
   Genes: SEEN188_RS27345

9. S 2 Methyl 3 oxopropanoyl CoA pyruvate carboxyltransferase
   (S)-methylmalonyl-CoA(5-) + Pyruvate ⇌ Oxaloacetate + Propanoyl-CoA  (cytosol)
   Genes: SEEN188_RS27345

10. Phosphate acetyltransferase, EC 2.3.1.8
   phosphate + Propanoyl-CoA → CoA + Propanoyl phosphate  (cytosol)
   Genes: SEEN188_RS42110 or WP_000582925.1 or WP_000086692.1

11. Propionate kinase, EC 2.7.2.1
   ADP + Propanoyl phosphate ⇌ ATP + Propionate  (cytosol)
   Genes: (WP_000095689.1 or SEEN188_RS25290 or SEEN188_RS42115 or WP_000120657.1) or SEEN188_RS25290 or SEEN188_RS25230 or SEEN188_RS25290

12. Acetate Coenzyme A Ligase (ADP-Forming), EC 6.2.1.13
   ATP + CoA + Propionate → ADP + phosphate + Propanoyl-CoA  (cytosol)
   Genes: (SEEN188_RS39830 or WP_000010224.1) and (SEEN188_RS45140 or WP_000083877.1)

13. Acetyl Coenzyme A Synthase (Propionate), EC 6.2.1.17
   ATP + CoA + Propionate → AMP + Propanoyl-CoA + Diphosphate  (cytosol)
   Genes: SEEN188_RS39830 or WP_000010224.1

14. 3-Hydroxypropionate Dehydrogenase, EC 1.1.1.59
   3-hydroxypropionate + NAD+ ⇌ H+ + 3-oxopropanoate + NADH  (cytosol)
   Genes: SEEN188_RS36495

15. 3-Oxopropanoate:NADP+ oxidoreductase (decarboxylating, CoA-acetylating)
   CoA + 3-oxopropanoate + NADP+ ⇌ H+ + Malonyl-CoA + NADPH  (cytosol)
   Genes: SEEN188_RS44030 or WP_000799940.1 or WP_001289138.1

16. Acetoacetyl Coenzyme A:Acetate Coa-Transferase, EC 6.2.1.16
   Acetoacetate + ATP + CoA → Acetoacetyl-CoA + AMP + Diphosphate  (cytosol)
   Genes: unknown gene and (WP_001532413.1 or SEEN188_RS28700)

Genes: WP_001256896.1, SEEN188_RS25145, SEEN188_RS25155, WP_001090606.1, WP_000405052.1, SEEN188_RS25150, SEEN188_RS42535, SEEN188_RS36495, WP_001532413.1, SEEN188_RS28700, SEEN188_RS39830, WP_000010224.1, SEEN188_RS45140, WP_000083877.1, SEEN188_RS27345, SEEN188_RS39835, WP_000107080.1, WP_000052225.1, SEEN188_RS39845, SEEN188_RS39840, WP_000132744.1, SEEN188_RS45575, SEEN188_RS44030, WP_000799940.1, WP_001289138.1, SEEN188_RS31175, SEEN188_RS29970, SEEN188_RS25295, SEEN188_RS32215, WP_000095689.1, SEEN188_RS25290, SEEN188_RS42115, WP_000120657.1, SEEN188_RS25230, SEEN188_RS42110, WP_000582925.1, WP_000086692.1

Subsystem: Propanoate metabolism